Pathway: Lipoic acid metabolism - Vreelandella sp. F11
KEGG pathway vre00785
Organism: Vreelandella sp. F11 (Prokaryotes > Bacteria > other Gammaproteobacteria > Vreelandella)
Projected from a reference pathway through KEGG orthologs, so not all of it need apply to this organism.
Only part of this genome's gene assignments is listed here.
Class: Metabolism > Metabolism of cofactors and vitamins

Lipoic acid biosynthesis, plants and bacteria, octanoyl-ACP => dihydrolipoyl-E2/H (module M00881, complete in this genome):
Step 1: Octanoyl-[acp] => [Lipoyl-carrier protein E2]-N6-octanoyl-L-lysine. Octanoyl-[acp] + Lipoyl-carrier protein E2 <=> [Lipoyl-carrier protein E2]-N6-octanoyl-L-lysine + Acyl-carrier protein (R12427, EC 2.3.1.181). Catalysed by lipoyl(octanoyl) transferase: lipB (ACFIOZ_12425).
Step 2: [Lipoyl-carrier protein E2]-N6-octanoyl-L-lysine => Enzyme N6-(dihydrolipoyl)lysine. [Lipoyl-carrier protein E2]-N6-octanoyl-L-lysine + [Fe-S] cluster scaffold protein carrying a [4Fe-4S]2+ cluster + 2 S-Adenosyl-L-methionine + 2 Reduced [2Fe-2S] ferredoxin + 8 H+ <=> Enzyme N6-(dihydrolipoyl)lysine + [Fe-S] cluster scaffold protein + 2 Hydrogen sulfide + 4 Fe2+ + 2 L-Methionine + 2 5'-Deoxyadenosine + 2 Oxidized [2Fe-2S] ferredoxin (R12423, EC 2.8.1.8). Catalysed by lipoyl synthase: lipA (ACFIOZ_12420).
Step 3: From the substrate of step 1: Octanoyl-[acp] => [Glycine cleavage system H]-N6-octanoyl-L-lysine. Octanoyl-[acp] + Glycine cleavage system H <=> [Glycine cleavage system H]-N6-octanoyl-L-lysine + Acyl-carrier protein (R12428, EC 2.3.1.181). Catalysed by lipoyl(octanoyl) transferase: lipB.
Step 4: [Glycine cleavage system H]-N6-octanoyl-L-lysine => Dihydrolipoylprotein. [Glycine cleavage system H]-N6-octanoyl-L-lysine + [Fe-S] cluster scaffold protein carrying a [4Fe-4S]2+ cluster + 2 S-Adenosyl-L-methionine + 2 Reduced [2Fe-2S] ferredoxin + 8 H+ <=> Dihydrolipoylprotein + [Fe-S] cluster scaffold protein + 2 Hydrogen sulfide + 4 Fe2+ + 2 L-Methionine + 2 5'-Deoxyadenosine + 2 Oxidized [2Fe-2S] ferredoxin (R12424, EC 2.8.1.8). Catalysed by lipoyl synthase: lipA.

Glycine cleavage system (module M00621, partly present):
Step 1: Glycine + Lipoylprotein <=> [Protein]-S8-aminomethyldihydrolipoyllysine + CO2 (R03425, EC 1.4.4.2). Catalysed by glycine cleavage system P protein (glycine dehydrogenase): gcvP (ACFIOZ_10325).
Step 2: [Protein]-S8-aminomethyldihydrolipoyllysine + Tetrahydrofolate <=> Dihydrolipoylprotein + 5,10-Methylenetetrahydrofolate + Ammonia (R04125, EC 2.1.2.10). Catalysed by glycine cleavage system T protein (aminomethyltransferase): gcvT (ACFIOZ_10340).
Step 3: Dihydrolipoylprotein <=> Lipoylprotein. Reaction R03815.
Step 4: From the substrate of step 2: Glycine + Tetrahydrofolate => Ammonia + 5,10-Methylenetetrahydrofolate. Glycine + Tetrahydrofolate + NAD+ <=> 5,10-Methylenetetrahydrofolate + Ammonia + CO2 + NADH + H+ (R01221, EC 1.4.1.27). Catalysed by glycine cleavage system P protein (glycine dehydrogenase): gcvP; glycine cleavage system T protein (aminomethyltransferase): gcvT; glycine cleavage system H protein: gcvH (ACFIOZ_10330).

Further reactions:
- Pyruvate + Thiamin diphosphate => 2-(alpha-Hydroxyethyl)thiamine diphosphate. Pyruvate + Thiamin diphosphate <=> 2-(alpha-Hydroxyethyl)thiamine diphosphate + CO2 (R00014, EC 1.2.4.1). Catalysed by pyruvate dehydrogenase E1 component: aceE (ACFIOZ_17070).
- 2-(alpha-Hydroxyethyl)thiamine diphosphate + Enzyme N6-(lipoyl)lysine <=> [Dihydrolipoyllysine-residue acetyltransferase] S-acetyldihydrolipoyllysine + Thiamin diphosphate (R03270, EC 1.2.4.1). Catalysed by pyruvate dehydrogenase E1 component: aceE.
- [Dihydrolipoyllysine-residue acetyltransferase] S-acetyldihydrolipoyllysine => Acetyl-CoA + Enzyme N6-(dihydrolipoyl)lysine. Acetyl-CoA + Enzyme N6-(dihydrolipoyl)lysine <=> CoA + [Dihydrolipoyllysine-residue acetyltransferase] S-acetyldihydrolipoyllysine (R02569, EC 2.3.1.12). Catalysed by pyruvate dehydrogenase E2 component (dihydrolipoyllysine-residue acetyltransferase): aceF (ACFIOZ_17065).
- [Dihydrolipoyllysine-residue succinyltransferase] S-glutaryldihydrolipoyllysine => Enzyme N6-(dihydrolipoyl)lysine + Glutaryl-CoA. Glutaryl-CoA + Enzyme N6-(dihydrolipoyl)lysine <=> CoA + [Dihydrolipoyllysine-residue succinyltransferase] S-glutaryldihydrolipoyllysine (R02571, EC 2.3.1.61). Catalysed by 2-oxoglutarate dehydrogenase E2 component (dihydrolipoamide succinyltransferase): odhB (ACFIOZ_06295).
- [Dihydrolipoyllysine-residue succinyltransferase] S-succinyldihydrolipoyllysine => Succinyl-CoA + Enzyme N6-(dihydrolipoyl)lysine. Succinyl-CoA + Enzyme N6-(dihydrolipoyl)lysine <=> CoA + [Dihydrolipoyllysine-residue succinyltransferase] S-succinyldihydrolipoyllysine (R02570, EC 2.3.1.61). Catalysed by 2-oxoglutarate dehydrogenase E2 component (dihydrolipoamide succinyltransferase): odhB.

Modules complete in this genome:
- Lipoic acid biosynthesis, plants and bacteria, octanoyl-ACP => dihydrolipoyl-E2/H (M00881)
